Tryptophan metabolism in Saccharomyces cerevisiae
Subsystem of Saccharomyces_cerevisiae (Yeast-Species-GEMs, yeastGEM), a genome-scale metabolic model of Saccharomyces cerevisiae. It holds 27 reactions and 22 genes.

- 2 acetyl-CoA <=> acetoacetyl-CoA + CoA in the cytoplasm. acetyl-CoA C-acetyltransferase (EC 2.3.1.9), encoded by ERG10 [YPL028W].
- 2 acetyl-CoA <=> acetoacetyl-CoA + CoA in the mitochondrion. acetyl-CoA C-acetyltransferase (EC 2.3.1.9), encoded by ERG10 [YPL028W].
- acetaldehyde + H2O + NAD => acetate + 2 H+ + NADH in the mitochondrion. aldehyde dehydrogenase (acetylaldehyde, NAD) (EC 1.2.1.5), encoded by ALD4 [YOR374W].
- acetaldehyde + H2O + NADP(+) => acetate + 2 H+ + NADPH in the mitochondrion. aldehyde dehydrogenase (acetylaldehyde, NADP) (EC 1.2.1.5), encoded by ALD5 [YER073W] or ALD4 [YOR374W].
- H2O + indol-3-ylacetaldehyde + NAD => 2 H+ + indole-3-acetate + NADH in the mitochondrion. aldehyde dehydrogenase (indole-3-acetaldehyde, NAD) (EC 1.2.1.5), encoded by ALD4 [YOR374W].
- H2O + indol-3-ylacetaldehyde + NADP(+) => 2 H+ + indole-3-acetate + NADPH in the mitochondrion. aldehyde dehydrogenase (indole-3-acetaldehyde, NADP) (EC 1.2.1.5), encoded by ALD5 [YER073W] or ALD4 [YOR374W].
- 4-aminobutanal + H2O + NAD => gamma-aminobutyrate + 2 H+ + NADH in the mitochondrion. Aminobutyraldehyde dehydrogenase (EC 1.2.1.5), encoded by ALD4 [YOR374W].
- 2 hydrogen peroxide => 2 H2O + oxygen in the cytoplasm. catalase (EC 1.11.1.6), encoded by CTT1 [YGR088W].
- 2 hydrogen peroxide => 2 H2O + oxygen in the peroxisome. catalase (EC 1.11.1.6), encoded by CTA1 [YDR256C].
- L-tryptophan + oxygen => N-formyl-L-kynurenine in the cytoplasm. L-tryptophan:oxygen 2,3-oxidoreductase (decyclizing) (EC 1.13.11.52), encoded by BNA2 [YJR078W].
- H2O + N-formyl-L-kynurenine => formate + H+ + L-kynurenine in the cytoplasm. N-formyl-L-kynurenine amidohydrolase (EC 3.5.1.9), encoded by BNA7 [YDR428C].
- H2O + L-kynurenine => anthranilate + H+ + L-alanine in the cytoplasm. kynureninase (EC 3.7.1.3), encoded by BNA5 [YLR231C].
- L-kynurenine + pyruvate <=> L-alanine + kynurenic acid in the cytoplasm. kynurenine aminotransferase (EC 2.6.1.7), encoded by BNA3 [YJL060W].
- H+ + L-kynurenine + NADPH + oxygen => 3-hydroxy-L-kynurenine + H2O + NADP(+) in the cytoplasm. kynurenine 3-monooxygenase (EC 1.14.13.9), encoded by BNA4 [YBL098W].
- 3-hydroxy-L-kynurenine + H2O => 3-hydroxyanthranilate + L-alanine in the cytoplasm. 3-hydroxy-L-kynurenine hydrolase (EC 3.7.1.3), encoded by BNA5 [YLR231C].
- 3-hydroxyanthranilate + oxygen => 2-amino-3-carboxymuconate-6-semialdehyde + H+ in the cytoplasm. 3-hydroxyanthranilate 3,4-dioxygenase (EC 1.13.11.6), encoded by BNA1 [YJR025C].
- acetaldehyde + H2O + NADP(+) => acetate + 2 H+ + NADPH in the cytoplasm. aldehyde dehydrogenase (acetaldehyde, NADP) (EC 1.2.1.4), encoded by ALD6 [YPL061W].
- H2O + indol-3-ylacetaldehyde + NADP(+) => 2 H+ + indole-3-acetate + NADPH in the cytoplasm. aldehyde dehydrogenase (indole-3-acetaldehyde, NADP) (EC 1.2.1.4), encoded by ALD6 [YPL061W].
- H+ + 2 N-formyl-L-tyrosine + NADPH => N,N'-diformyldityrosine + NADP(+) in the cytoplasm. N-formyltyrosine oxidase (EC 1.14.14.-), encoded by DIT2 [YDR402C] and DIT1 [YDR403W].
- cerotic acid + phytosphingosine => ceramide-2 (C26) in the endoplasmic reticulum. phytoceramidase (EC 1.14.14.-), encoded by DIT2 [YDR402C].
- 2-oxoadipic acid + L-glutamate <=> 2-oxoglutarate + L-2-aminoadipate in the cytoplasm. 2-aminoadipate transaminase (EC 2.6.1.39, 2.6.1.57, 2.6.1.7), encoded by YER152C or ARO8 [YGL202W] or BNA3 [YJL060W].
- 2-oxoglutarate + L-phenylalanine <=> keto-phenylpyruvate + L-glutamate in the cytoplasm. phenylalanine transaminase (EC 2.6.1.39, 2.6.1.57), encoded by ARO8 [YGL202W].
- 3-(4-hydroxyphenyl)pyruvate + L-glutamate <=> 2-oxoglutarate + L-tyrosine in the cytoplasm. tyrosine transaminase (EC 2.6.1.39, 2.6.1.57), encoded by ARO8 [YGL202W].
- 2-oxoglutarate + L-tryptophan => indole-3-pyruvate + L-glutamate in the cytoplasm. tryptophan transaminase (EC 2.6.1.39, 2.6.1.57), encoded by ARO8 [YGL202W].
- dihydrolipoamide + NAD => H+ + lipoamide + NADH in the mitochondrion. glycine-cleavage complex (lipoamide) (EC 1.2.4.2, 1.4.4.2, 1.8.1.4, 2.1.2.10, 2.3.1.61), encoded by (GCV3 [YAL044C] and GCV1 [YDR019C] and LPD1 [YFL018C] and GCV2 [YMR189W]) or (KGD2 [YDR148C] and LPD1 [YFL018C] and KGD1 [YIL125W]).
- 2-oxoglutarate + H+ + lipoamide => CO2 + S(8)-succinyldihydrolipoamide in the mitochondrion. oxoglutarate dehydrogenase (lipoamide) (EC 1.2.4.2, 1.8.1.4, 2.3.1.61), encoded by KGD2 [YDR148C] and LPD1 [YFL018C] and KGD1 [YIL125W].
- CoA + S(8)-succinyldihydrolipoamide => dihydrolipoamide + succinyl-CoA in the mitochondrion. oxoglutarate dehydrogenase (dihydrolipoamide S-succinyltransferase) (EC 1.2.4.2, 1.8.1.4, 2.3.1.61), encoded by KGD2 [YDR148C] and LPD1 [YFL018C] and KGD1 [YIL125W].

Genes: YER152C, ARO8, BNA3, BNA5, BNA1, ERG10, ALD6, ALD4, ALD5, CTT1, CTA1, GCV3, GCV1, LPD1, GCV2, KGD2, KGD1, BNA4, BNA2, BNA7, DIT2, DIT1